Model Exported from COBRA Toolbox (emilpaulitz/PCM): MetaCyc:malate-oxaloacetate shuttle II
Organism: an organism or community that the file does not name
4 reactions and 2 genes.

1. (S)-malate:NAD+ oxidoreductase, EC 1.1.1.37
   Malate + NAD+ + 0.00206286 prot_G00735 → NADH + Oxaloacetate + H+, proton  (chloroplast)
   Genes: ATTanz_1_3G43450
   Rhea 21432, 21433; KEGG R00342; MetaNetX MNXR101439

2. (S)-malate:NAD+ oxidoreductase (reversible), EC 1.1.1.37
   NADH + Oxaloacetate + H+, proton + 0.0021426 prot_G00735 → Malate + NAD+  (chloroplast)
   Genes: ATTanz_1_3G43450
   Rhea 21432, 21433; KEGG R00342; MetaNetX MNXR101439

3. (S)-malate:NADP+ oxidoreductase, EC 1.1.1.82
   NADP+ + Malate + 0.00736568 prot_G01345 → NADPH + Oxaloacetate + H+, proton  (chloroplast)
   Genes: ATTanz_1_5G57870
   Rhea 10824, 10825; KEGG R00343; MetaNetX MNXR101444

4. (S)-malate:NADP+ oxidoreductase (reversible), EC 1.1.1.82
   NADPH + Oxaloacetate + H+, proton + 0.00736568 prot_G01345 → NADP+ + Malate  (chloroplast)
   Genes: ATTanz_1_5G57870
   Rhea 10824, 10825; KEGG R00343; MetaNetX MNXR101444